1496.16375.PATRIC.KEGGprot.bhi (csbl/cdifficile_diet_interactions): Transport
Organism: an organism or community that the file does not name
41 reactions.
The model file names no subsystems; reactions are grouped by the subsystem or pathway that their identifiers have in BiGG, VMH, KEGG or MetaCyc, so a group may be only a fragment of its pathway.

reaction | equation | compartment | EC | gene rule | PMID
rxn44825_c: Cotransport of L-histidine and H+ | 2 H+ [extracellular] + 2 L-Histidine [extracellular] <-> 2 H+ [cytosol] + 2 L-Histidine [cytosol] | several | - | - | -
rxn09166_c: Pantothenate transport via diffusion (extracellular to periplasm) | PAN [extracellular] <-> PAN [cytosol] | several | - | - | -
rxn05245_c: Trans-Rxnbwi-115362.Ce.Maizeexp.Val_Val | L-Valine [extracellular] <-> L-Valine [cytosol] | several | - | - | -
rxn05224_c: Riboflavin permease | Riboflavin [extracellular] <-> Riboflavin [cytosol] | several | - | - | -
rxn05676_c: MAN6P transport in/out via proton symport | D-mannose-6-phosphate [extracellular] + H+ [extracellular] <-> H+ [cytosol] + D-mannose-6-phosphate [cytosol] | several | - | - | -
rxn08879_c: Mannose-6-phosphate transport via phosphate antiport (periplasm) | 2 Phosphate [extracellular] + D-mannose-6-phosphate [extracellular] <-> 2 Phosphate [cytosol] + D-mannose-6-phosphate [cytosol] | several | - | - | -
rxn46214_c: Cotransport of L-leucine and H+ | 2 L-Leucine [extracellular] + 2 H+ [extracellular] <-> 2 L-Leucine [cytosol] + 2 H+ [cytosol] | several | - | - | -
rxn31186_c: TCV4 | Sucrose [extracellular] <-> Sucrose [cytosol] | several | - | - | -
rxn29122_c: TRANS-RXN0-240.cp | BIOT [extracellular] <-> BIOT [cytosol] | several | - | - | -
rxn47471_c: Cotransport of L-methionine and H+ | 2 L-Methionine [extracellular] + 2 H+ [extracellular] <-> 2 L-Methionine [cytosol] + 2 H+ [cytosol] | several | - | - | -
rxn09339_c: L-tyrosine transport via diffusion (extracellular to periplasm) | L-Tyrosine [extracellular] <-> L-Tyrosine [cytosol] | several | - | - | -
rxn13097_c: Vitamin B6 Transport (Plasma Membrane) | Pyridoxol [extracellular] <-> Pyridoxol [cytosol] | several | - | - | -
rxn08738_c: Hypoxanthine transport (periplasm) | HYXN [extracellular] <-> HYXN [cytosol] | several | - | - | -
rxn26298_c: RXN0-5267.cp | 4 H+ [extracellular] <-> 4 H+ [cytosol] | several | - | - | -
rxn08241_c: cobalt (Co+2) transport via diffusion (extracellular to periplasm) | Co2+ [extracellular] <-> Co2+ [cytosol] | several | - | - | -
rxn10604_c: sulfate transport exchange via proton symport | Sulfite [extracellular] + H+ [extracellular] <-> H+ [cytosol] + Sulfite [cytosol] | several | - | - | -
rxn30532_c: Trithionate Reductase | Trithionate [extracellular] + Ubiquinol-8 [extracellular] <-> Sulfite [cytosol] + H2S2O3 [cytosol] + Ubiquinone-8 [cytosol] | several | - | - | -
rxn29888_c: Folate Transport (Plasma Membrane) | Folate [extracellular] <-> Folate [cytosol] | several | - | - | -
rxn40745_c: Cotransport of L-phenylalanine and H+ | 2 L-Phenylalanine [extracellular] + 2 H+ [extracellular] <-> 2 L-Phenylalanine [cytosol] + 2 H+ [cytosol] | several | - | - | -
rxn08747_c: L-isoleucine transport via diffusion (extracellular to periplasm) | L-Isoleucine [extracellular] <-> L-Isoleucine [cytosol] | several | - | - | -
rxn08947_c: manganese transport in via permease (no H+) | Mn2+ [extracellular] <-> Mn2+ [cytosol] | several | - | - | -
rxn05222_c: tryptophan uptake | L-Tryptophan [extracellular] <-> L-Tryptophan [cytosol] | several | - | - | -
rxn08233_c: Chloride/Proton Antiport | 2 Cl- [extracellular] + H+ [extracellular] <-> H+ [cytosol] + 2 Cl- [cytosol] | several | - | - | -
rxn08856_c: L-lysine transport via diffusion (extracellular to periplasm) | L-Lysine [extracellular] <-> L-Lysine [cytosol] | several | - | - | -
rxn05616_c: magnesium transport in/out via permease (no H+) | Mg [extracellular] <-> Mg [cytosol] | several | 1.A.35.-.- | - | -
rxn08982_c: sodium proton antiporter (H:NA is 1.5) (periplasm) | 3 H+ [extracellular] + 2 Na+ [extracellular] <-> 3 H+ [cytosol] + 2 Na+ [cytosol] | several | - | - | -
rxn08155_c: L-arginine transport via diffusion (extracellular to periplasm) | L-Arginine [extracellular] <-> L-Arginine [cytosol] | several | - | - | -
rxn27379_c: sodium independent glutamine/arginine exchange | L-Arginine [extracellular] + L-Glutamine [extracellular] <-> L-Arginine [cytosol] + L-Glutamine [cytosol] | several | - | - | -
rxn30504_c: Nitrite reductase (Ubiquinol-8) | H+ [extracellular] + Nitrite [extracellular] + 3 Ubiquinol-8 [extracellular] -> 2 H2O [cytosol] + NH3 [cytosol] + 3 Ubiquinone-8 [cytosol] | several | - | - | -
rxn32452_c: Nicotinamide acid uptake | Nicotinamide [extracellular] <-> Nicotinamide [cytosol] | several | - | - | -
rxn08186_c: calcium (Ca+2) transport via diffusion (extracellular to periplasm) | Ca2+ [extracellular] <-> Ca2+ [cytosol] | several | - | - | -
rxn32502_c: - | L-Glutamate [extracellular] + L-Proline [extracellular] <-> L-Glutamate [cytosol] + L-Proline [cytosol] | several | - | - | -
rxn13231_c: Aspartate-glutamate transporter | L-Glutamate [extracellular] + L-Aspartate [extracellular] <-> L-Glutamate [cytosol] + L-Aspartate [cytosol] | several | - | - | -
rxn08267_c: cytosine transport via diffusion (extracellular to periplasm) | Cytosine [extracellular] <-> Cytosine [cytosol] | several | - | - | -
rxn42058_c: Cotransport of L-glycine and H+ | 2 Glycine [extracellular] + 2 H+ [extracellular] <-> 2 Glycine [cytosol] + 2 H+ [cytosol] | several | - | - | -
rxn05220_c: Trans-Rxnbwi-115362.Ce.Maizeexp.Asn_Asn | L-Asparagine [extracellular] <-> L-Asparagine [cytosol] | several | - | - | -
rxn47859_c: Cotransport of L-alanine and H+ | 2 L-Alanine [extracellular] + 2 H+ [extracellular] <-> 2 L-Alanine [cytosol] + 2 H+ [cytosol] | several | - | - | -
rxn09306_c: L-threonine  via sodium symport (periplasm) | L-Threonine [extracellular] + Na+ [extracellular] <-> L-Threonine [cytosol] + Na+ [cytosol] | several | - | - | -
rxn42988_c: Cotransport of L-serine and H+ | 2 L-Serine [extracellular] + 2 H+ [extracellular] <-> 2 L-Serine [cytosol] + 2 H+ [cytosol] | several | - | - | -
rxn47074_c: Cotransport of L-cysteine and H+ | 2 H+ [extracellular] + 2 L-Cysteine [extracellular] <-> 2 H+ [cytosol] + 2 L-Cysteine [cytosol] | several | - | - | -
rxn05147_c: D-Glucose-ABC transport | D-Glucose [extracellular] + H2O [extracellular] + ATP [cytosol] -> ADP [cytosol] + Phosphate [cytosol] + D-Glucose [cytosol] + H+ [cytosol] | several | 7.5.2.- | - | -